# Microbial metabolism in diverse environments - Alteromonas sp. Mac2 (part 1 of 2)
KEGG pathway alz01120
Organism: Alteromonas sp. Mac2 (Prokaryotes > Bacteria > other Gammaproteobacteria > Alteromonas)
The steps and any description are KEGG's general ones. This genome's genes are matched to them by orthology.
Class: Pathway map

[Pentose phosphate pathway (Pentose phosphate cycle) (module M00004, complete in this genome)]
1. beta-D-Glucose 6-phosphate <=> D-Glucono-1,5-lactone 6-phosphate. beta-D-Glucose 6-phosphate + NADP+ <=> D-Glucono-1,5-lactone 6-phosphate + NADPH + H+ (R02736, EC 1.1.1.363, 1.1.1.49). Catalysed by glucose-6-phosphate 1-dehydrogenase: AV940_11470. Alternatively: beta-D-Glucose 6-phosphate + NAD+ <=> D-Glucono-1,5-lactone 6-phosphate + NADH + H+ (R10907, EC 1.1.1.363). Catalysed by glucose-6-phosphate 1-dehydrogenase: AV940_11470.
2. D-Glucono-1,5-lactone 6-phosphate <=> 6-Phospho-D-gluconate. D-Glucono-1,5-lactone 6-phosphate + H2O <=> 6-Phospho-D-gluconate (R02035, EC 3.1.1.31). Catalysed by 6-phosphogluconolactonase: AV940_11465.
3. 6-Phospho-D-gluconate <=> D-Ribulose 5-phosphate. 6-Phospho-D-gluconate + NADP+ <=> D-Ribulose 5-phosphate + CO2 + NADPH + H+ (R01528, EC 1.1.1.44). Catalysed by 6-phosphogluconate dehydrogenase: AV940_11420. Alternatively: 6-Phospho-D-gluconate + NAD+ <=> D-Ribulose 5-phosphate + CO2 + NADH + H+ (R10221, EC 1.1.1.343). Catalysed by 6-phosphogluconate dehydrogenase: AV940_11420.
4. D-Ribulose 5-phosphate <=> D-Xylulose 5-phosphate (R01529, EC 5.1.3.1). Catalysed by ribulose-phosphate 3-epimerase: AV940_02055.
5. From the product of step 3: D-Ribulose 5-phosphate <=> D-Ribose 5-phosphate. D-Ribose 5-phosphate <=> D-Ribulose 5-phosphate (R01056, EC 5.3.1.6). Catalysed by ribose 5-phosphate isomerase A: AV940_14870.
6. D-Ribose 5-phosphate + D-Xylulose 5-phosphate <=> Sedoheptulose 7-phosphate + D-Glyceraldehyde 3-phosphate. Sedoheptulose 7-phosphate + D-Glyceraldehyde 3-phosphate <=> D-Ribose 5-phosphate + D-Xylulose 5-phosphate (R01641, EC 2.2.1.1). Catalysed by transketolase: AV940_04170.
7. Sedoheptulose 7-phosphate + D-Glyceraldehyde 3-phosphate <=> D-Erythrose 4-phosphate + D-Fructose 6-phosphate (R08575, EC 2.2.1.2). Catalysed by transaldolase: AV940_15275.
8. D-Erythrose 4-phosphate + D-Xylulose 5-phosphate <=> D-Fructose 6-phosphate + D-Glyceraldehyde 3-phosphate. D-Fructose 6-phosphate + D-Glyceraldehyde 3-phosphate <=> D-Erythrose 4-phosphate + D-Xylulose 5-phosphate (R01067, EC 2.2.1.1). Catalysed by transketolase: AV940_04170.
9. D-Fructose 6-phosphate <=> alpha-D-Glucose 6-phosphate. alpha-D-Glucose 6-phosphate <=> D-Fructose 6-phosphate (R13199, EC 5.3.1.9). Catalysed by glucose-6-phosphate isomerase: AV940_15280.
10. alpha-D-Glucose 6-phosphate <=> beta-D-Glucose 6-phosphate (R02739, EC 5.1.3.15, 5.3.1.9). Catalysed by glucose-6-phosphate 1-epimerase: AV940_11445; glucose-6-phosphate isomerase: AV940_15280.

[Methylcitrate cycle (module M00982, complete in this genome)]
1. Oxaloacetate + Propanoyl-CoA <=> 2-Methylcitrate. 2-Methylcitrate + CoA <=> Propanoyl-CoA + Oxaloacetate + H2O (R00931, EC 2.3.3.5). Catalysed by 2-methylcitrate synthase: AV940_15510.
2. 2-Methylcitrate <=> 2-Methyl-trans-aconitate. 2-Methylcitrate <=> 2-Methyl-trans-aconitate + H2O (R11263, EC 4.2.1.117). Catalysed by 2-methylcitrate dehydratase (2-methyl-trans-aconitate forming): AV940_15515.
3. 2-Methyl-trans-aconitate <=> (Z)-But-2-ene-1,2,3-tricarboxylate (R11264, EC 5.3.3.-). Catalysed by 2-methylaconitate isomerase: AV940_15520.
4. (Z)-But-2-ene-1,2,3-tricarboxylate <=> (2S,3R)-3-Hydroxybutane-1,2,3-tricarboxylate. (2S,3R)-3-Hydroxybutane-1,2,3-tricarboxylate <=> (Z)-But-2-ene-1,2,3-tricarboxylate + H2O (R04425, EC 4.2.1.99). Catalysed by aconitate hydratase 2 / 2-methylisocitrate dehydratase: AV940_03770, AV940_03780; aconitate hydratase A / 2-methylisocitrate dehydratase: acnA (AV940_01775).
5. (2S,3R)-3-Hydroxybutane-1,2,3-tricarboxylate <=> Succinate. (2S,3R)-3-Hydroxybutane-1,2,3-tricarboxylate <=> Pyruvate + Succinate (R00409, EC 4.1.3.30). Catalysed by isocitrate/methylisocitrate lyase: AV940_13445; methylisocitrate lyase: prpB (AV940_15505).
6. Succinate <=> Fumarate. Quinone + Succinate <=> Hydroquinone + Fumarate (R02164, EC 1.3.5.1). Catalysed by succinate dehydrogenase flavoprotein subunit: sdhA (AV940_10405); succinate dehydrogenase iron-sulfur subunit: sdhB (AV940_10400); succinate dehydrogenase cytochrome b subunit: AV940_10415; succinate dehydrogenase membrane anchor subunit: sdhD (AV940_10410).
7. Fumarate <=> (S)-Malate. (S)-Malate <=> Fumarate + H2O (R01082, EC 4.2.1.2). Catalysed by fumarate hydratase, class I: AV940_05090; fumarate hydratase, class II: aspA (AV940_15735).
8. (S)-Malate <=> Oxaloacetate. (S)-Malate + NAD+ <=> Oxaloacetate + NADH + H+ (R00342, EC 1.1.1.37). Catalysed by malate dehydrogenase: AV940_16930.

[Entner-Doudoroff pathway, glucose-6P => glyceraldehyde-3P + pyruvate (module M00008, complete in this genome)]
1. beta-D-Glucose 6-phosphate <=> D-Glucono-1,5-lactone 6-phosphate. Reaction R02736 (AV940_11470), as in step 1 of module M00004.
2. D-Glucono-1,5-lactone 6-phosphate <=> 6-Phospho-D-gluconate. Reaction R02035 (AV940_11465), as in step 2 of module M00004.
3. 6-Phospho-D-gluconate <=> 2-Dehydro-3-deoxy-6-phospho-D-gluconate. 6-Phospho-D-gluconate <=> 2-Dehydro-3-deoxy-6-phospho-D-gluconate + H2O (R02036, EC 4.2.1.12). Catalysed by phosphogluconate dehydratase: AV940_11460.
4. 2-Dehydro-3-deoxy-6-phospho-D-gluconate <=> D-Glyceraldehyde 3-phosphate + Pyruvate (R05605, EC 4.1.2.14). Catalysed by 2-dehydro-3-deoxyphosphogluconate aldolase / (4S)-4-hydroxy-2-oxoglutarate aldolase: AV940_11450, AV940_16395.

[Assimilatory sulfate reduction, sulfate => H2S (module M00176, complete in this genome)]
1. Sulfate <=> Adenylyl sulfate. ATP + Sulfate <=> Diphosphate + Adenylyl sulfate (R00529, EC 2.7.7.4). Catalysed by sulfate adenylyltransferase subunit 1: AV940_08925; sulfate adenylyltransferase subunit 2: AV940_08910.
2. Adenylyl sulfate <=> 3'-Phosphoadenylyl sulfate. ATP + Adenylyl sulfate <=> ADP + 3'-Phosphoadenylyl sulfate (R00509, EC 2.7.1.25). Catalysed by adenylylsulfate kinase: AV940_08915.
3. 3'-Phosphoadenylyl sulfate <=> Sulfite. Thioredoxin + 3'-Phosphoadenylyl sulfate <=> Thioredoxin disulfide + Sulfite + Adenosine 3',5'-bisphosphate (R02021, EC 1.8.4.8). Catalysed by phosphoadenosine phosphosulfate reductase: AV940_16585.
4. Sulfite <=> Hydrogen sulfide. Hydrogen sulfide + 3 NADP+ + 3 H2O <=> Sulfite + 3 NADPH + 3 H+ (R00858, EC 1.8.1.2). Catalysed by sulfite reductase (NADPH) flavoprotein alpha-component: AV940_16595, AV940_17780; sulfite reductase (NADPH) hemoprotein beta-component: AV940_16590.

[Phosphate acetyltransferase-acetate kinase pathway, acetyl-CoA => acetate (module M00579, complete in this genome)]
1. Acetyl-CoA <=> Acetyl phosphate. Acetyl-CoA + Orthophosphate <=> CoA + Acetyl phosphate (R00230, EC 2.3.1.8). Catalysed by phosphate acetyltransferase: AV940_07930.
2. Acetyl phosphate <=> Acetate. ATP + Acetate <=> ADP + Acetyl phosphate (R00315, EC 2.7.2.1). Catalysed by acetate kinase: AV940_07935.

[Reductive pentose phosphate cycle (Calvin cycle) (module M00165, partly present)]
1. CO2 + D-Ribulose 1,5-bisphosphate <=> 3-Phospho-D-glycerate. Reaction R00024. No gene is listed for this step.
2. 3-Phospho-D-glycerate <=> 3-Phospho-D-glyceroyl phosphate. ATP + 3-Phospho-D-glycerate <=> ADP + 3-Phospho-D-glyceroyl phosphate (R01512, EC 2.7.2.3). Catalysed by phosphoglycerate kinase: AV940_04180.
3. 3-Phospho-D-glyceroyl phosphate <=> D-Glyceraldehyde 3-phosphate. D-Glyceraldehyde 3-phosphate + Orthophosphate + NAD+ <=> 3-Phospho-D-glyceroyl phosphate + NADH + H+ (R01061, EC 1.2.1.12). Catalysed by glyceraldehyde 3-phosphate dehydrogenase (phosphorylating): AV940_11405, AV940_11440.
4. D-Glyceraldehyde 3-phosphate <=> Glycerone phosphate (R01015, EC 5.3.1.1). Catalysed by triosephosphate isomerase (TIM): AV940_06365.
5. D-Glyceraldehyde 3-phosphate + Glycerone phosphate <=> D-Fructose 1,6-bisphosphate. D-Fructose 1,6-bisphosphate <=> Glycerone phosphate + D-Glyceraldehyde 3-phosphate (R01068, EC 4.1.2.13). Catalysed by fructose-bisphosphate aldolase, class I: AV940_04185.
6. D-Fructose 1,6-bisphosphate <=> D-Fructose 6-phosphate. D-Fructose 1,6-bisphosphate + H2O <=> D-Fructose 6-phosphate + Orthophosphate (R00762, EC 3.1.3.11). Catalysed by fructose-1,6-bisphosphatase I: AV940_01125.
7. D-Fructose 6-phosphate + D-Glyceraldehyde 3-phosphate <=> D-Erythrose 4-phosphate + D-Xylulose 5-phosphate. Reaction R01067 (AV940_04170), as in step 8 of module M00004.
8. D-Erythrose 4-phosphate + Glycerone phosphate <=> Sedoheptulose 1,7-bisphosphate. Sedoheptulose 1,7-bisphosphate <=> Glycerone phosphate + D-Erythrose 4-phosphate (R01829, EC 4.1.2.13). Catalysed by fructose-bisphosphate aldolase, class I: AV940_04185.
9. From the product of step 7: D-Erythrose 4-phosphate + D-Fructose 6-phosphate <=> Sedoheptulose 7-phosphate + D-Glyceraldehyde 3-phosphate. Reaction R08575 (AV940_15275), as in step 7 of module M00004.
10. From the product of step 8: Sedoheptulose 1,7-bisphosphate <=> Sedoheptulose 7-phosphate. Reaction R01845. No gene is listed for this step.
11. Sedoheptulose 7-phosphate + D-Glyceraldehyde 3-phosphate <=> D-Ribose 5-phosphate + D-Xylulose 5-phosphate. Reaction R01641 (AV940_04170), as in step 6 of module M00004.
12. D-Ribose 5-phosphate <=> D-Ribulose 5-phosphate. Reaction R01056 (AV940_14870), as in step 5 of module M00004.
13. From the product of step 11: D-Xylulose 5-phosphate <=> D-Ribulose 5-phosphate. Reaction R01529 (AV940_02055), as in step 4 of module M00004.
14. D-Ribulose 5-phosphate <=> D-Ribulose 1,5-bisphosphate. ATP + D-Ribulose 5-phosphate <=> ADP + D-Ribulose 1,5-bisphosphate (R01523, EC 2.7.1.19). Catalysed by phosphoribulokinase: AV940_18935.

[Reductive citrate cycle (Arnon-Buchanan cycle) (module M00173, partly present)]
1. Acetyl-CoA <=> Pyruvate. Reaction R01196 or R10866. No gene is listed for this step.
2. Pyruvate <=> Phosphoenolpyruvate. ATP + Pyruvate + H2O <=> AMP + Phosphoenolpyruvate + Orthophosphate (R00199, EC 2.7.9.2). Catalysed by pyruvate, water dikinase: AV940_06745.
3. Phosphoenolpyruvate <=> Oxaloacetate. Orthophosphate + Oxaloacetate <=> H2O + Phosphoenolpyruvate + CO2 (R00345, EC 4.1.1.31). Catalysed by phosphoenolpyruvate carboxylase: AV940_16920.
4. Oxaloacetate <=> (S)-Malate. Reaction R00342 (AV940_16930), as in step 8 of module M00982.
5. (S)-Malate <=> Fumarate. Reaction R01082 (AV940_05090, aspA), as in step 7 of module M00982.
6. Fumarate <=> Succinate. Reaction R02164 (sdhA, sdhB, AV940_10415, sdhD), as in step 6 of module M00982.
7. Succinate <=> Succinyl-CoA. ATP + Succinate + CoA <=> ADP + Orthophosphate + Succinyl-CoA (R00405, EC 6.2.1.5). Catalysed by succinyl-CoA synthetase alpha subunit: AV940_10380; succinyl-CoA synthetase beta subunit: sucC (AV940_10385).
8. Succinyl-CoA <=> 2-Oxoglutarate. Reaction R01197. No gene is listed for this step.
9. 2-Oxoglutarate <=> Isocitrate. Isocitrate + NADP+ <=> 2-Oxoglutarate + CO2 + NADPH + H+ (R00267, EC 1.1.1.42). Catalysed by isocitrate dehydrogenase: AV940_06555.
10. Isocitrate <=> cis-Aconitate. Isocitrate <=> cis-Aconitate + H2O (R01900, EC 4.2.1.3). Catalysed by aconitate hydratase: acnA; aconitate hydratase 2 / 2-methylisocitrate dehydratase: AV940_03770, AV940_03780.
11. cis-Aconitate <=> Citrate. Citrate <=> cis-Aconitate + H2O (R01325, EC 4.2.1.3). Catalysed by aconitate hydratase: acnA; aconitate hydratase 2 / 2-methylisocitrate dehydratase: AV940_03770, AV940_03780.
12. Citrate <=> (3S)-Citryl-CoA. Reaction R01322. No gene is listed for this step.
13. (3S)-Citryl-CoA <=> Oxaloacetate + Acetyl-CoA. Reaction R00354. No gene is listed for this step.

[Formaldehyde assimilation, serine pathway (module M00346, partly present)]
1. Glycine <=> L-Serine. 5,10-Methylenetetrahydrofolate + Glycine + H2O <=> Tetrahydrofolate + L-Serine (R00945, EC 2.1.2.1). Catalysed by glycine hydroxymethyltransferase: glyA (AV940_00520), glyA (AV940_12865).
2. L-Serine <=> Hydroxypyruvate. L-Serine + Glyoxylate <=> Hydroxypyruvate + Glycine (R00588, EC 2.6.1.45). Catalysed by alanine-glyoxylate transaminase / serine-glyoxylate transaminase / serine-pyruvate transaminase: AV940_05140.
3. Hydroxypyruvate <=> D-Glycerate. D-Glycerate + NAD+ <=> Hydroxypyruvate + NADH + H+ (R01388, EC 1.1.1.29). Catalysed by glycerate dehydrogenase: AV940_19370.
4. D-Glycerate <=> 2-Phospho-D-glycerate. D-Glycerate + ATP <=> 2-Phospho-D-glycerate + ADP (R08572, EC 2.7.1.165). Catalysed by glycerate 2-kinase: AV940_15535.
5. 2-Phospho-D-glycerate <=> Phosphoenolpyruvate. 2-Phospho-D-glycerate <=> Phosphoenolpyruvate + H2O (R00658, EC 4.2.1.11). Catalysed by enolase 1/2/3: eno (AV940_04600).
6. Phosphoenolpyruvate <=> Oxaloacetate. Reaction R00345 (AV940_16920), as in step 3 of module M00173.
7. Oxaloacetate <=> (S)-Malate. Reaction R00342 (AV940_16930), as in step 8 of module M00982.
8. (S)-Malate <=> L-Malyl-CoA. Reaction R01256. No gene is listed for this step.
9. L-Malyl-CoA <=> Glyoxylate. Reaction R00473. No gene is listed for this step.
10. Glyoxylate <=> Glycine. Reaction R00588 (AV940_05140), as in step 2 of module M00346.

[F420 biosynthesis, archaea (module M00378, partly present)]
1. 5-Amino-6-(1-D-ribitylamino)uracil <=> 5-Amino-5-(4-hydroxybenzyl)-6-(D-ribitylimino)-5,6-dihydrouracil. 5-Amino-6-(1-D-ribitylamino)uracil + L-Tyrosine + S-Adenosyl-L-methionine <=> 5-Amino-5-(4-hydroxybenzyl)-6-(D-ribitylimino)-5,6-dihydrouracil + Iminoglycine + L-Methionine + 5'-Deoxyadenosine (R12161, EC 2.5.1.147). Catalysed by FO synthase: AV940_00755, AV940_00760.
2. 5-Amino-5-(4-hydroxybenzyl)-6-(D-ribitylimino)-5,6-dihydrouracil <=> 7,8-Didemethyl-8-hydroxy-5-deazariboflavin. 5-Amino-5-(4-hydroxybenzyl)-6-(D-ribitylimino)-5,6-dihydrouracil + S-Adenosyl-L-methionine <=> 7,8-Didemethyl-8-hydroxy-5-deazariboflavin + Ammonia + L-Methionine + 5'-Deoxyadenosine (R12162, EC 4.3.1.32). Catalysed by FO synthase: AV940_00755, AV940_00760.
3. New starting compound: (2S)-2-Phospholactate <=> (2S)-Lactyl-2-diphospho-5'-guanosine. Reaction R09397. No gene is listed for this step.
4. (2S)-Lactyl-2-diphospho-5'-guanosine + 7,8-Didemethyl-8-hydroxy-5-deazariboflavin <=> Coenzyme F420-0. 7,8-Didemethyl-8-hydroxy-5-deazariboflavin + (2S)-Lactyl-2-diphospho-5'-guanosine <=> Coenzyme F420-0 + GMP (R09398, EC 2.7.8.28). Catalysed by LPPG:FO 2-phospho-L-lactate transferase: AV940_00750.
5. Coenzyme F420-0 <=> Coenzyme F420-1. Coenzyme F420-0 + GTP + L-Glutamate <=> Coenzyme F420-1 + GDP + Orthophosphate (R09399, EC 6.3.2.31). Catalysed by coenzyme F420-0:L-glutamate ligase / coenzyme F420-1:gamma-L-glutamate ligase: AV940_00740.
6. Coenzyme F420-1 <=> Coenzyme F420. Coenzyme F420-1 + GTP + L-Glutamate <=> Coenzyme F420 + GDP + Orthophosphate (R09400, EC 6.3.2.34). Catalysed by coenzyme F420-0:L-glutamate ligase / coenzyme F420-1:gamma-L-glutamate ligase: AV940_00740.

[Galacturonate degradation, bacteria, galacturonate => pyruvate + glyceraldehyde-3P (module M00631, partly present)]
1. D-Galacturonate <=> D-Tagaturonate (R01983, EC 5.3.1.12). Catalysed by glucuronate isomerase: AV940_11605.
2. D-Tagaturonate <=> D-Altronate. Reaction R02555. No gene is listed for this step.
3. D-Altronate <=> 2-Dehydro-3-deoxy-D-gluconate. D-Altronate <=> 2-Dehydro-3-deoxy-D-gluconate + H2O (R01540, EC 4.2.1.7). Catalysed by altronate hydrolase: AV940_11600.
4. 2-Dehydro-3-deoxy-D-gluconate <=> 2-Dehydro-3-deoxy-6-phospho-D-gluconate. ATP + 2-Dehydro-3-deoxy-D-gluconate <=> ADP + 2-Dehydro-3-deoxy-6-phospho-D-gluconate (R01541, EC 2.7.1.45). Catalysed by 2-dehydro-3-deoxygluconokinase: AV940_11615, AV940_16400.
5. 2-Dehydro-3-deoxy-6-phospho-D-gluconate <=> Pyruvate + D-Glyceraldehyde 3-phosphate. Reaction R05605 (AV940_11450, AV940_16395), as in step 4 of module M00008.

[Assimilatory nitrate reduction, nitrate => ammonia (module M00531, partly present)]
1. Nitrate <=> Nitrite. Nitrite + Acceptor + H2O <=> Nitrate + Reduced acceptor (R00798, EC 1.7.99.-). Catalysed by assimilatory nitrate reductase catalytic subunit: AV940_03455.
2. Nitrite <=> Ammonia. Ammonia + 3 NAD+ + 2 H2O <=> Nitrite + 3 NADH + 3 H+ (R00787, EC 1.7.1.15). Catalysed by nitrite reductase (NADH) large subunit: AV940_03445; nitrite reductase (NADH) small subunit: AV940_03450.

[Further reactions]
Acetyl-CoA <=> Malonyl-CoA. ATP + Acetyl-CoA + HCO3- <=> ADP + Orthophosphate + Malonyl-CoA (R00742, EC 6.4.1.2). Catalysed by acetyl-CoA carboxylase, biotin carboxylase subunit: AV940_18840; acetyl-CoA carboxylase carboxyl transferase subunit alpha: AV940_04960; acetyl-CoA carboxylase carboxyl transferase subunit beta: AV940_12165; acetyl-CoA carboxylase biotin carboxyl carrier protein: AV940_18835.
3-Hydroxypropionyl-CoA <=> Propenoyl-CoA. 3-Hydroxypropionyl-CoA <=> Propenoyl-CoA + H2O (R03045, EC 4.2.1.17). Catalysed by 3-hydroxyacyl-CoA dehydrogenase / enoyl-CoA hydratase / 3-hydroxybutyryl-CoA epimerase: fadJ (AV940_08845); 3-hydroxyacyl-CoA dehydrogenase / enoyl-CoA hydratase / 3-hydroxybutyryl-CoA epimerase / enoyl-CoA isomerase: fadB (AV940_02840).
(S)-Methylmalonyl-CoA <=> (R)-Methylmalonyl-CoA. (R)-Methylmalonyl-CoA <=> (S)-Methylmalonyl-CoA (R02765, EC 5.1.99.1). Catalysed by methylmalonyl-CoA/ethylmalonyl-CoA epimerase: AV940_14375.
Crotonoyl-CoA <=> (S)-3-Hydroxybutanoyl-CoA. (S)-3-Hydroxybutanoyl-CoA <=> Crotonoyl-CoA + H2O (R03026, EC 4.2.1.17). Catalysed by 3-hydroxyacyl-CoA dehydrogenase / enoyl-CoA hydratase / 3-hydroxybutyryl-CoA epimerase: fadJ; 3-hydroxyacyl-CoA dehydrogenase / enoyl-CoA hydratase / 3-hydroxybutyryl-CoA epimerase / enoyl-CoA isomerase: fadB.
(S)-3-Hydroxybutanoyl-CoA <=> Acetoacetyl-CoA. (S)-3-Hydroxybutanoyl-CoA + NAD+ <=> Acetoacetyl-CoA + NADH + H+ (R01975, EC 1.1.1.35). Catalysed by 3-hydroxyacyl-CoA dehydrogenase / enoyl-CoA hydratase / 3-hydroxybutyryl-CoA epimerase: fadJ; 3-hydroxyacyl-CoA dehydrogenase / enoyl-CoA hydratase / 3-hydroxybutyryl-CoA epimerase / enoyl-CoA isomerase: fadB; 3-hydroxyacyl-CoA dehydrogenase: AV940_02790.
Acetoacetyl-CoA <=> Acetyl-CoA. 2 Acetyl-CoA <=> CoA + Acetoacetyl-CoA (R00238, EC 2.3.1.16, 2.3.1.9). Catalysed by acetyl-CoA C-acetyltransferase: AV940_02795, AV940_07110; acetyl-CoA acyltransferase: fadA (AV940_02835), AV940_08850.
(2S)-Ethylmalonyl-CoA <=> (2R)-Ethylmalonyl-CoA (R09979, EC 5.1.99.1). Catalysed by methylmalonyl-CoA/ethylmalonyl-CoA epimerase: AV940_14375.
Oxaloacetate + Acetyl-CoA <=> Citrate. Citrate + CoA <=> Acetyl-CoA + H2O + Oxaloacetate (R00351, EC 2.3.3.1, 2.3.3.5). Catalysed by citrate synthase: gltA (AV940_10420); 2-methylcitrate synthase: AV940_15510.
Isocitrate <=> Oxalosuccinate. Isocitrate + NADP+ <=> Oxalosuccinate + NADPH + H+ (R01899, EC 1.1.1.42). Catalysed by isocitrate dehydrogenase: AV940_06555.
Oxalosuccinate <=> 2-Oxoglutarate. Oxalosuccinate <=> 2-Oxoglutarate + CO2 (R00268, EC 1.1.1.42). Catalysed by isocitrate dehydrogenase: AV940_06555.
2-Oxoglutarate <=> L-Glutamate. L-Glutamate + NADP+ + H2O <=> 2-Oxoglutarate + Ammonia + NADPH + H+ (R00248, EC 1.4.1.13). Catalysed by glutamate synthase (NADPH) large chain: gltB (AV940_15575); glutamate synthase (NADPH) small chain: AV940_15580.
5-Oxopentanoate <=> Glutarate. 5-Oxopentanoate + NAD+ + H2O <=> Glutarate + NADH + H+ (R02401, EC 1.2.1.20). Catalysed by succinate-semialdehyde dehydrogenase / glutarate-semialdehyde dehydrogenase: AV940_19050.
L-Lysine <=> D-Lysine (R00460, EC 5.1.1.10). Catalysed by amino-acid racemase: AV940_19190.
(R)-2-Hydroxyglutarate <=> 2-Oxoglutarate (R13036, EC 1.1.-.-). Catalysed by (R)-2-hydroxyglutarate dehydrogenase: AV940_06600.
trans-Cinnamate <=> cis-3-(3-Carboxyethenyl)-3,5-cyclohexadiene-1,2-diol. trans-Cinnamate + Oxygen + NADH + H+ <=> cis-3-(3-Carboxyethenyl)-3,5-cyclohexadiene-1,2-diol + NAD+ (R06783, EC 1.14.12.19). Catalysed by 3-phenylpropionate/trans-cinnamate dioxygenase ferredoxin reductase component: AV940_03150.
5-Carboxy-2-pentenoyl-CoA <=> (3S)-3-Hydroxyadipyl-CoA. 5-Carboxy-2-pentenoyl-CoA + H2O <=> (3S)-3-Hydroxyadipyl-CoA (R06942, EC 4.2.1.17). Catalysed by 3-hydroxyacyl-CoA dehydrogenase / enoyl-CoA hydratase / 3-hydroxybutyryl-CoA epimerase: fadJ; 3-hydroxyacyl-CoA dehydrogenase / enoyl-CoA hydratase / 3-hydroxybutyryl-CoA epimerase / enoyl-CoA isomerase: fadB.
(3S)-3-Hydroxyadipyl-CoA <=> 3-Oxoadipyl-CoA. (3S)-3-Hydroxyadipyl-CoA + NAD+ <=> 3-Oxoadipyl-CoA + NADH + H+ (R06941, EC 1.1.1.35). Catalysed by 3-hydroxyacyl-CoA dehydrogenase / enoyl-CoA hydratase / 3-hydroxybutyryl-CoA epimerase: fadJ; 3-hydroxyacyl-CoA dehydrogenase / enoyl-CoA hydratase / 3-hydroxybutyryl-CoA epimerase / enoyl-CoA isomerase: fadB.
3-Oxoadipyl-CoA <=> Succinyl-CoA. Succinyl-CoA + Acetyl-CoA <=> CoA + 3-Oxoadipyl-CoA (R00829, EC 2.3.1.16). Catalysed by acetyl-CoA acyltransferase: fadA, AV940_08850.
Acetate <=> Acetyl-CoA. ATP + Acetate + CoA <=> AMP + Diphosphate + Acetyl-CoA (R00235, EC 6.2.1.1). Catalysed by acetyl-CoA synthetase: AV940_17055.
10-Formyltetrahydrofolate <=> 5,10-Methenyltetrahydrofolate. 5,10-Methenyltetrahydrofolate + H2O <=> 10-Formyltetrahydrofolate + H+ (R01655, EC 3.5.4.9). Catalysed by methylenetetrahydrofolate dehydrogenase (NADP+) / methenyltetrahydrofolate cyclohydrolase: AV940_13160.
5,10-Methenyltetrahydrofolate <=> 5,10-Methylenetetrahydrofolate. 5,10-Methylenetetrahydrofolate + NADP+ <=> 5,10-Methenyltetrahydrofolate + NADPH (R01220, EC 1.5.1.5). Catalysed by methylenetetrahydrofolate dehydrogenase (NADP+) / methenyltetrahydrofolate cyclohydrolase: AV940_13160.
5,10-Methylenetetrahydrofolate <=> 5-Methyltetrahydrofolate. 5-Methyltetrahydrofolate + NAD+ <=> 5,10-Methylenetetrahydrofolate + NADH + H+ (R07168, EC 1.5.1.54). Catalysed by methylenetetrahydrofolate reductase (NADH): metF (AV940_17565).
Maleamate <=> Maleic acid. Maleic acid + Ammonia <=> Maleamate + H2O (R03540, EC 3.5.1.107). Catalysed by maleamate amidohydrolase: AV940_14340.
(2R)-3-Sulfolactate <=> 3-Sulfopyruvate. (2R)-3-Sulfolactate + NAD+ <=> 3-Sulfopyruvate + NADH + H+ (R07136, EC 1.1.1.37). Catalysed by malate dehydrogenase: AV940_16930.
D-Galactonate <=> 2-Dehydro-3-deoxy-D-galactonate. D-Galactonate <=> 2-Dehydro-3-deoxy-D-galactonate + H2O (R03033, EC 4.2.1.6). Catalysed by galactonate dehydratase: AV940_00585, AV940_03555.
L-Aspartate <=> 4-Phospho-L-aspartate. ATP + L-Aspartate <=> ADP + 4-Phospho-L-aspartate (R00480, EC 2.7.2.4). Catalysed by aspartate kinase: AV940_03790; bifunctional aspartokinase / homoserine dehydrogenase 1: thrA (AV940_15305).
4-Phospho-L-aspartate <=> L-Aspartate 4-semialdehyde. L-Aspartate 4-semialdehyde + Orthophosphate + NADP+ <=> 4-Phospho-L-aspartate + NADPH + H+ (R02291, EC 1.2.1.11). Catalysed by aspartate-semialdehyde dehydrogenase: AV940_08455, AV940_12180.
3-Oxopropanoate <=> Acetyl-CoA. 3-Oxopropanoate + CoA + NAD+ <=> Acetyl-CoA + CO2 + NADH + H+ (R00705, EC 1.2.1.18, 1.2.1.27). Catalysed by malonate-semialdehyde dehydrogenase (acetylating) / methylmalonate-semialdehyde dehydrogenase: AV940_00625, AV940_00780.
3-Oxopropanoate <=> Acetyl-CoA. 3-Oxopropanoate + CoA + NADP+ <=> Acetyl-CoA + CO2 + NADPH + H+ (R00706, EC 1.2.1.18). Catalysed by malonate-semialdehyde dehydrogenase (acetylating) / methylmalonate-semialdehyde dehydrogenase: AV940_00625, AV940_00780.
D-Fructose 6-phosphate <=> D-Fructose 1,6-bisphosphate. ATP + D-Fructose 6-phosphate <=> ADP + D-Fructose 1,6-bisphosphate (R00756, EC 2.7.1.11). Catalysed by 6-phosphofructokinase 1: AV940_10170.
Oxaloacetate <=> Phosphoenolpyruvate. ATP + Oxaloacetate <=> ADP + Phosphoenolpyruvate + CO2 (R00341, EC 4.1.1.49). Catalysed by phosphoenolpyruvate carboxykinase (ATP): AV940_18970.
(S)-Malate <=> Pyruvate + CO2. (S)-Malate + NADP+ <=> Pyruvate + CO2 + NADPH + H+ (R00216, EC 1.1.1.40). Catalysed by malate dehydrogenase (oxaloacetate-decarboxylating)(NADP+): AV940_17555.
3-(Methylthio)propanoyl-CoA <=> 3-(Methylthio)acryloyl-CoA. 3-(Methylthio)propanoyl-CoA + Acceptor <=> 3-(Methylthio)acryloyl-CoA + Reduced acceptor (R11130, EC 1.3.99.41). Catalysed by 3-(methylsulfanyl)propanoyl-CoA dehydrogenase: AV940_02800, AV940_03530.
Thiosulfate <=> Sulfate. Thiosulfate + 5 H2O + 8 Ferricytochrome c <=> 2 Sulfate + 8 Ferrocytochrome c + 10 H+ (R10151). Catalysed by L-cysteine S-thiosulfotransferase: AV940_05300.
Acetaldehyde <=> Acetate. Acetaldehyde + NAD+ + H2O <=> Acetate + NADH + H+ (R00710, EC 1.2.1.3). Catalysed by aldehyde dehydrogenase (NAD+): AV940_02510.
Acetaldehyde <=> Acetate. Acetaldehyde + NADP+ + H2O <=> Acetate + NADPH + H+ (R00711, EC 1.2.1.-). Catalysed by aldehyde dehydrogenase: AV940_16225.
Glycolaldehyde <=> Glycolate. Glycolaldehyde + NAD+ + H2O <=> Glycolate + NADH + H+ (R01333, EC 1.2.1.21). Catalysed by lactaldehyde dehydrogenase / glycolaldehyde dehydrogenase: AV940_00580, AV940_03100.
Glycolate <=> Glyoxylate. Glycolate + NAD+ <=> Glyoxylate + NADH + H+ (R00717, EC 1.1.1.29). Catalysed by glycerate dehydrogenase: AV940_19370.
Fumarate + Acetoacetate <=> 4-Fumarylacetoacetate. Acetoacetate + Fumarate <=> 4-Fumarylacetoacetate + H2O (R01364, EC 3.7.1.2). Catalysed by fumarylacetoacetate (FAA) hydrolase: AV940_09475.
(S)-Malate <=> Glyoxylate. (S)-Malate + CoA <=> Acetyl-CoA + H2O + Glyoxylate (R00472, EC 2.3.3.9). Catalysed by malate synthase: AV940_13455.
Pyruvate <=> Phosphoenolpyruvate. ATP + Pyruvate <=> ADP + Phosphoenolpyruvate (R00200, EC 2.7.1.40). Catalysed by pyruvate kinase: AV940_11480.
Enolpyruvoyl-2-diphospho-5'-guanosine + 7,8-Didemethyl-8-hydroxy-5-deazariboflavin <=> Dehydro coenzyme F420-0. Enolpyruvoyl-2-diphospho-5'-guanosine + 7,8-Didemethyl-8-hydroxy-5-deazariboflavin <=> GMP + Dehydro coenzyme F420-0 (R12648, EC 2.7.8.28). Catalysed by LPPG:FO 2-phospho-L-lactate transferase: AV940_00750.
Pyruvate <=> Acetyl-CoA. Pyruvate + CoA + NAD+ <=> Acetyl-CoA + CO2 + NADH + H+ (R00209, EC 1.2.1.104). Catalysed by pyruvate dehydrogenase E1 component: aceE (AV940_14945); dihydrolipoyl dehydrogenase: AV940_14935; pyruvate dehydrogenase E2 component (dihydrolipoyllysine-residue acetyltransferase): aceF (AV940_14940).
Succinate semialdehyde <=> Succinate. Succinate semialdehyde + NAD+ + H2O <=> Succinate + NADH + H+ (R00713, EC 1.2.1.16). Catalysed by succinate-semialdehyde dehydrogenase / glutarate-semialdehyde dehydrogenase: AV940_19050.
Succinate semialdehyde <=> Succinate. Succinate semialdehyde + NADP+ + H2O <=> Succinate + NADPH + H+ (R00714, EC 1.2.1.16, 1.2.1.79). Catalysed by succinate-semialdehyde dehydrogenase / glutarate-semialdehyde dehydrogenase: AV940_19050.
L-Glutamate <=> L-Glutamine. 2 L-Glutamate + NADP+ <=> L-Glutamine + 2-Oxoglutarate + NADPH + H+ (R00114, EC 1.4.1.13). Catalysed by glutamate synthase (NADPH) large chain: gltB; glutamate synthase (NADPH) small chain: AV940_15580.
L-Glutamate <=> 2-Oxoglutarate. L-Glutamate + NAD+ + H2O <=> 2-Oxoglutarate + Ammonia + NADH + H+ (R00243, EC 1.4.1.2). Catalysed by glutamate dehydrogenase: AV940_05210.
2-Oxoglutarate <=> Succinyl-CoA. 2-Oxoglutarate + CoA + NAD+ <=> Succinyl-CoA + CO2 + NADH + H+ (R08549, EC 1.2.1.105). Catalysed by 2-oxoglutarate dehydrogenase E1 component: AV940_10395; dihydrolipoyl dehydrogenase: AV940_14935; 2-oxoglutarate dehydrogenase E2 component (dihydrolipoamide succinyltransferase): AV940_10390.
L-Glutamate <=> 4-Aminobutanoate. L-Glutamate <=> 4-Aminobutanoate + CO2 (R00261, EC 4.1.1.15). Catalysed by glutamate decarboxylase: AV940_17690.
L-Glutamyl-tRNA(Glu) <=> (S)-4-Amino-5-oxopentanoate. L-Glutamyl-tRNA(Glu) + NADPH + H+ <=> (S)-4-Amino-5-oxopentanoate + tRNA(Glu) + NADP+ (R04109, EC 1.2.1.70). Catalysed by glutamyl-tRNA reductase: hemA (AV940_07810).
(S)-4-Amino-5-oxopentanoate <=> 5-Aminolevulinate. 5-Aminolevulinate <=> (S)-4-Amino-5-oxopentanoate (R02272, EC 5.4.3.8). Catalysed by glutamate-1-semialdehyde 2,1-aminomutase: AV940_01970.
5-Aminolevulinate <=> Porphobilinogen. 2 5-Aminolevulinate <=> Porphobilinogen + 2 H2O (R00036, EC 4.2.1.24). Catalysed by porphobilinogen synthase: AV940_02385.
